Tryptophan metabolism in Allochromatium vinosum (strain ATCC 17899 / DSM 180 / NBRC 103801 / D)
Subsystem of Path2Models BMID000000140973, a genome-scale metabolic model of Allochromatium vinosum (strain ATCC 17899 / DSM 180 / NBRC 103801 / D). It holds 8 reactions and 7 genes.
The model assigns no subsystems; reactions are grouped by the KEGG pathway of their KEGG reaction, so a group may be only a fragment of its pathway. Arrows are two-way because the pipeline did not curate directions.

reaction | equation | compartment | EC | gene rule | PMID
MNXR341_i: Acetyl-CoA:acetyl-CoA C-acetyltransferase | CoA + acetoacetyl-CoA(4-) <=> 2 acetyl-CoA(4-) | intracellular | 2.3.1.16, 2.3.1.9 | Alvin_0063 | -
MNXR103_i: 2-oxoadipate dehydrogenase complex | CoA + 2-oxoadipate(2-) + NAD(+) <=> NADH(2-) + CO(2) + glutaryl-CoA(5-) | intracellular | 1.2.1.52, 1.2.4.2, 1.8.1.4, 2.3.1.61 | Alvin_0293 | -
MNXR7538_i: L-tryptophan:oxygen 2-oxidoreductase (decarboxylating) | dioxygen + L-tryptophan zwitterion <=> CO(2) + H2O + indole-3-acetamide | intracellular | 1.13.12.3 | - | -
MNXR15529_i: Indole-3-acetamide hydro-lyase | indole-3-acetamide <=> indole-3-acetonitrile + H2O | intracellular | 4.2.1.84 | - | -
MNXR3912_i: 3-Indoleacetonitrile aminohydrolase | H(+) + indole-3-acetonitrile + 2 H2O <=> H(+) + NH4(+) + indole-3-acetate | intracellular | 3.5.5.1 | Alvin_2521 or MetaCyc_GCJK_702_MONOMER or MetaCyc_GCJK_2576_MONOMER | -
MNXR55042_i: Indole-3-acetamide amidohydrolase | H2O + indole-3-acetamide <=> NH4(+) + indole-3-acetate | intracellular | 3.5.1.4 | MetaCyc_GCJK_2920_MONOMER | -
MNXR46091_i: R02670 | 2 H(+) + 2 hydrogen peroxide + 2 superoxide + Cinnavalininate <=> 2 3-hydroxyanthranilate + 4 dioxygen | intracellular | 1.11.1.21, 1.11.1.6 | Alvin_0483 | -
MNXR4558_i: R04293 | H2O + quinolinate(2-) <=> cis,cis-2-amino-3-(3-oxoprop-1-enyl)but-2-enedioate | intracellular | - | - | -